One subsystem of AGORA2 Streptococcus pneumoniae EU NP03, a genome-scale metabolic model of Streptococcus pneumoniae EU NP03, version 2.01: 22 reactions and 12 genes.

- (R)-2,3-Dihydroxy-3-methylbutanoate -> 3-methyl-2-oxobutanoate + H2O in the cytosol. dihydroxy-acid dehydratase (2,3-dihydroxy-3-methylbutanoate) (EC 4.2.1.9), encoded by 760879.3.2064.peg.
- 3-Carboxy-3-hydroxy-4-methylpentanoate + CoA + H+ <-> 3-methyl-2-oxobutanoate + Acetyl-CoA + H2O in the cytosol. 3-methyl-2-oxobutanoate synthase (EC 2.3.3.13, 4.1.3.12), encoded by 760879.3.1207.peg.
- 2-Oxoglutarate + L-valine <-> 3-methyl-2-oxobutanoate + L-glutamate in the cytosol. Valine Transaminase (EC 2.6.1.42, 2.6.1.6), encoded by 760879.3.821_18.peg.
- 2-Oxoglutarate + L-isoleucine <-> 3-methyl-2-oxopentanoate + L-glutamate in the cytosol. Isoleucine Transaminase (EC 2.6.1.42), encoded by 760879.3.821_18.peg.
- 3-methyl-2-oxopentanoate + CoA + NAD+ -> 2-methylbutanoyl-CoA(4-) + CO2 + NADH in the cytosol. 2-oxoisovalerate dehydrogenase (acylating; 3-methyl-2-oxopentanoate) (EC 1.2.1.25), no gene assigned.
- 2-Oxoglutarate + L-leucine <-> 4-methyl-2-oxopentanoate + L-glutamate in the cytosol. Leucine Transaminase (EC 2.6.1.42, 2.6.1.6, 2.6.1.67), encoded by 760879.3.821_18.peg.
- 4-methyl-2-oxopentanoate + CoA + NAD+ <-> CO2 + Isovaleryl-CoA + NADH in the cytosol. 2-oxoisovalerate dehydrogenase (acylating; 4-methyl-2-oxopentaoate) (EC 1.2.1.25), no gene assigned.
- D-erythro-3-Methylmalate + NAD+ -> 2-Oxobutanoate + CO2 + NADH in the cytosol. (2R,3S)-3-methylmalate:NAD+ oxidoreductase, encoded by 760879.3.1205.peg or 760879.3.1206.peg.
- 2-Oxobutanoate + Hydroxy ethyl Thiamin diphosphate <-> (S)-2-Aceto-2-hydroxybutanoate + Thiamine diphosphate in the cytosol. (S)-2-Aceto-2-hydroxybutanoate pyruvate-lyase (carboxylating) (EC 2.2.1.6), encoded by 760879.3.452_6.peg or 760879.3.453_7.peg.
- (S)-2-Aceto-2-hydroxybutanoate <-> (R)-3-Hydroxy-3-methyl-2-oxopentanoate in the cytosol. (S)-2-Aceto-2-hydroxybutanoate isomerase (EC 1.1.1.86, 5.4.99.3), encoded by CN66_RS05515.
- (R)-2,3-Dihydroxy-3-methylpentanoate + NADP+ <-> (R)-3-Hydroxy-3-methyl-2-oxopentanoate + H+ + NADPH in the cytosol. (R)-2,3-Dihydroxy-3-methylpentanoate:NADP+ oxidoreductase (EC 1.1.1.86), encoded by CN66_RS05515.
- (S)-2-Aceto-2-hydroxybutanoate + H+ + NADPH <-> (R)-2,3-Dihydroxy-3-methylpentanoate + NADP+ in the cytosol. ketol-acid reductoisomerase (2-Acetolactate) (EC 1.1.1.86), encoded by 760879.3.454.peg.
- (R)-2,3-Dihydroxy-3-methylpentanoate -> 3-methyl-2-oxopentanoate + H2O in the cytosol. Dihydroxy-acid dehydratase (2,3-dihydroxy-3-methylpentanoate) (EC 4.2.1.9), encoded by 760879.3.2064.peg.
- H+ + Pyruvate + Thiamine diphosphate -> CO2 + Hydroxy ethyl Thiamin diphosphate in the cytosol. pyruvatethiamin diphosphate acetaldehydetransferase (EC 2.2.1.6), encoded by CN66_RS05510 and CN66_RS05505.
- (S)-2-Acetolactate + Thiamine diphosphate <-> Hydroxy ethyl Thiamin diphosphate + Pyruvate in the cytosol. 2-Acetolactate pyruvate-lyase (carboxylating) (EC 2.2.1.6), encoded by 760879.3.452_6.peg or 760879.3.453_7.peg.
- 3-Carboxy-2-hydroxy-4-methylpentanoate + NAD+ <-> 3-Carboxy-4-methyl-2-oxopentanoate + H+ + NADH in the cytosol. 3-isopropylmalate dehydrogenase (EC 1.1.1.85), encoded by 760879.3.1205.peg or 760879.3.1206.peg.
- 3-Carboxy-4-methyl-2-oxopentanoate + H+ -> 4-methyl-2-oxopentanoate + CO2 in the cytosol. 2-Oxo-4-methyl-3-carboxypentanoate decarboxylation (EC 1.1.1.85), no gene assigned.
- 3-Carboxy-2-hydroxy-4-methylpentanoate <-> 2-Isopropylmaleate + H2O in the cytosol. 3-isopropylmalate dehydratase (EC 4.2.1.33), encoded by 760879.3.1203_16.peg.
- 2-Isopropylmaleate + H2O <-> 3-Carboxy-3-hydroxy-4-methylpentanoate in the cytosol. 2-isopropylmalate hydratase (EC 4.2.1.33), encoded by 760879.3.1203_16.peg.
- (R)-2,3-Dihydroxy-3-methylbutanoate + NADP+ <-> (S)-2-Acetolactate + H+ + NADPH in the cytosol. ketol-acid reductoisomerase (2,3-dihydroxy-3-methylbutanoate) (EC 1.1.1.86), encoded by 760879.3.454.peg.
- (S)-2-Acetolactate <-> 2-Oxo-3-hydroxyisovalerate in the cytosol. (S)-2-Acetolactate isomerase (EC 5.4.99.3, 1.1.1.86), encoded by 760879.3.454.peg.
- (R)-2,3-Dihydroxy-3-methylbutanoate + NADP+ <-> 2-Oxo-3-hydroxyisovalerate + H+ + NADPH in the cytosol. ketol-acid reductoisomerase (2,3-dihydroxy-3-methylbutanoate) (EC 1.1.1.86), encoded by 760879.3.454.peg.

Genes: CN66_RS05515, 760879.3.1207.peg, 760879.3.452_6.peg, 760879.3.453_7.peg, CN66_RS05510, CN66_RS05505, 760879.3.454.peg, 760879.3.2064.peg, 760879.3.821_18.peg, 760879.3.1205.peg, 760879.3.1206.peg, 760879.3.1203_16.peg

Subsystem: Valine, leucine, and isoleucine metabolism